Cardiolipin Biosynthesis CL(14:0/14:0/20:2(11Z,14Z)/20:2(11Z,14Z)) (SMP0199019)

Organism: Homo sapiens
Category: Metabolite Pathway / Metabolic

Summary
Cardiolipin (CL) is an important component of the inner mitochondrial membrane where it constitutes about 20% of the total lipid composition. It is essential for the optimal function of numerous enzymes that are involved in mitochondrial energy metabolism (Wikipedia). Cardiolipin biosynthesis occurs mainly in the mitochondria, but there also exists an alternative synthesis route for CDP-diacylglycerol that takes place in the endoplasmic reticulum. This second route may supplement this pathway. All membrane-localized enzymes are coloured dark green in the image. First, dihydroxyacetone phosphate (or glycerone phosphate) from glycolysis is used by the cytosolic enzyme glycerol-3-phosphate dehydrogenase [NAD(+)] to synthesize sn-glycerol 3-phosphate. Second, the mitochondrial outer membrane enzyme glycerol-3-phosphate acyltransferase esterifies an acyl-group to the sn-1 position of sn-glycerol 3-phosphate to form 1-acyl-sn-glycerol 3-phosphate (lysophosphatidic acid or LPA). Third, the enzyme 1-acyl-sn-glycerol-3-phosphate acyltransferase converts LPA into phosphatidic acid (PA or 1,2-diacyl-sn-glycerol 3-phosphate) by esterifying an acyl-group to the sn-2 position of the glycerol backbone. PA is then transferred to the inner mitochondrial membrane to continue cardiolipin synthesis. Fourth, magnesium-dependent phosphatidate cytidylyltransferase catalyzes the conversion of PA into CDP-diacylglycerol. Fifth, CDP-diacylglycerol--glycerol-3-phosphate 3-phosphatidyltransferase synthesizes phosphatidylglycerophosphate (PGP). Sixth, phosphatidylglycerophosphatase and protein-tyrosine phosphatase dephosphorylates PGP to form phosphatidylglycerol (PG). Last, cardiolipin synthase catalyzes the synthesis of cardiolipin by transferring a phosphatidyl group from a second CDP-diacylglycerol to PG. It requires a divalent metal cation cofactor.

Reactions among these elements
1. Dihydroxyacetone phosphate + NADH => Glycerol 3-phosphate + NAD; enzyme: Glycerol-3-phosphate dehydrogenase [NAD(+)], cytoplasmic (GPD1)
2. CDP-DG(14:0/14:0) + Glycerol 3-phosphate => PGP(14:0/14:0) + Cytidine monophosphate; enzyme: CDP-diacylglycerol--glycerol-3-phosphate 3-phosphatidyltransferase, mitochondrial
3. Tetradecanoyl-CoA  + Glycerol 3-phosphate => Coenzyme A + LysoPA(14:0/0:0); enzyme: Glycerol-3-phosphate acyltransferase (GPAM), glycerol-3-phosphate acyltransferase
4. LysoPA(14:0/0:0) + Tetradecanoyl-CoA  => Coenzyme A + PA(14:0/14:0); enzyme: 1-Acyl-sn-glycerol-3-phosphate acyltransferase epsilon

Proteins
Glycerol-3-phosphate dehydrogenase [NAD(+)], cytoplasmic (GPD1, P21695); 1-Acyl-sn-glycerol-3-phosphate acyltransferase epsilon (AGPAT5, Q9NUQ2); Phosphatidate cytidylyltransferase 2 (CDS2, O95674); CDP-diacylglycerol--glycerol-3-phosphate 3-phosphatidyltransferase, mitochondrial (PGS1, Q32NB8); Phosphatidylglycerophosphatase and protein-tyrosine phosphatase 1 (PTPMT1, Q8WUK0); Cardiolipin synthase (CRLS1, Q9UJA2); Glycerol-3-phosphate acyltransferase

Genes in the diagram
GPAM

Metabolites
CDP-DG(14:0/14:0); Coenzyme A; Cytidine monophosphate; Cytidine triphosphate; Dihydroxyacetone phosphate; Glycerol 3-phosphate; Hydrogen Ion; LysoPA(14:0/0:0); NAD; NADH; PA(14:0/14:0); PG(16:0/16:0); PGP(14:0/14:0); Phosphate; Pyrophosphate; Tetradecanoyl-CoA ; Water

References
PMID 16678169, PMID 21173190, PMID 22409430, PMID 18238778, PMID 24549054, PMID 7772607, PMID 14702039, PMID 17974005